AGORA2 Leuconostoc mesenteroides subsp mesenteroides J18: Terpenoid backbone biosynthesis
Organism: Leuconostoc mesenteroides subsp mesenteroides J18
8 reactions and 5 genes.
Reactions are grouped by the subsystem they have in other AGORA2 strains.

1. 1-deoxy-D-xylulose 5-phosphate synthase, EC 4.1.3.37
   Glyceraldehyde 3-phosphate + H+ + Pyruvate -> CO2 + 1-deoxy-D-xylulose 5-phosphate  (cytoplasm)
   MetaNetX MNXR55306

2. geranylgeranyltranstransferase, EC 2.5.1.81
   2-trans,6-trans,10-trans-geranylgeranyl diphosphate(3-) + Isopentenyl diphosphate -> all-trans-Pentaprenyl diphosphate + Diphosphate  (cytoplasm)
   Genes: MI1_RS07340 or MI1_RS01045
   MetaNetX MNXR71442

3. trans-pentaprenyltranstransferase, EC 2.5.1.90
   Isopentenyl diphosphate + all-trans-Pentaprenyl diphosphate -> all-trans-Hexaprenyl diphosphate + Diphosphate  (cytoplasm)
   Genes: MI1_RS07340 or MI1_RS01045
   MetaNetX MNXR74519

4. trans-hexaprenyltranstransferase, EC 2.5.1.30
   all-trans-Hexaprenyl diphosphate + Isopentenyl diphosphate -> all-trans-Heptaprenyl diphosphate + Diphosphate  (cytoplasm)
   Genes: MI1_RS07340 or (MI1_RS01045 and unknown gene)
   MetaNetX MNXR69238

5. all-trans-Heptaprenyltransferase, EC 2.5.1.90
   all-trans-Heptaprenyl diphosphate + Isopentenyl diphosphate -> all-trans-Octaprenyl diphosphate + Diphosphate  (cytoplasm)
   Genes: MI1_RS07340
   MetaNetX MNXR74518

6. dimethylallyl-diphosphate:leachianone-G 2-dimethylallyltransferase
   Dimethylallyl diphosphate + Leachianone G <-> Diphosphate + Sophoraflavanone G  (cytoplasm)
   Genes: MI1_RS07480

7. dimethylallyl-diphosphate:naringenin 8-dimethylallyltransferase
   Dimethylallyl diphosphate + Naringenin <-> Flavaprenin + Diphosphate  (cytoplasm)
   Genes: MI1_RS07765

8. S-prenyl-L-cysteine:oxygen oxidoreductase
   H2O + O2 + Prenyl-L-cysteine -> L-cysteine + Hydrogen peroxide + Prenal  (cytoplasm)
   Genes: WP_002815174.1